One subsystem of 1261070.4 (emmamglass/bacterialvaginosis_interactions), a genome-scale metabolic model of Gardnerella vaginalis JCP8481B: 9 reactions and 7 genes.
The model file names no subsystems; reactions are grouped by the subsystem or pathway that their identifiers have in BiGG, VMH, KEGG or MetaCyc, so a group may be only a fragment of its pathway.
Gene identifiers with a prefix, such as gva:HMPREF0424_0313, appear to be sequence matches in KEGG and can belong to other species.

reaction | equation | compartment | EC | gene rule | PMID
Atp:(R)-5-Diphosphomevalonate Carboxy-Lyase (Adding Atp; Isopentenyl-Diphosphate-Forming) | 5-diphosphomevalonate + ATP → Isopentenyldiphosphate + ADP + Phosphate + CO2 | cytosol | 4.1.1.33 | gva:HMPREF0424_0313 | -
Di-Trans,Poly-Cis-Decaprenyl-Diphosphate:Isopentenyl-Diphosphate | 7 Isopentenyldiphosphate + trans,trans,cis-Geranylgeranyl diphosphate → 7 PPi + 7 H+ + Bactoprenyl diphosphate | cytosol | 2.5.1.31 | gva:HMPREF0424_0451 | -
Isopentenylpyrophosphate Isomerase | Isopentenyldiphosphate ⇌ DMAPP | cytosol | 5.3.3.2 | piv:NCTC13079_01562 or gva:HMPREF0424_0314 | -
(2E,6E)-farnesyl diphosphate synthetase | Isopentenyldiphosphate + DMAPP → PPi + H+ + Geranyldiphosphate | cytosol | 2.5.1.1 | gva:HMPREF0424_0690 | -
(2E,6E)-farnesyl diphosphate synthase | Geranyldiphosphate + Isopentenyldiphosphate → Farnesyldiphosphate + PPi + H+ | cytosol | 2.5.1.10 | gva:HMPREF0424_0690 | -
Trans,Trans-Farnesyl-Diphosphate:Isopentenyl-Diphosphate Farnesyltranstransferase | Isopentenyldiphosphate + Farnesyldiphosphate → Geranylgeranyl diphosphate + PPi + H+ | cytosol | 2.5.1.29 | gva:HMPREF0424_0690 | -
Hydroxymethylglutaryl-Coa Reductase | Mevalonic acid + 2 NAD + CoA ⇌ 2 NADH + 2 H+ + HMG-CoA | cytosol | 1.1.1.88 | gva:HMPREF0424_0360 | -
(E)-4-hydroxy-3-methylbut-2-en-1-yl diphosphate reductase | 1-Hydroxy-2-methyl-2-butenyl 4-diphosphate + NADH + H+ → H2O + NAD + DMAPP | cytosol | 1.17.1.2 | tfr:BR63_04245 | -
(E)-4-hydroxy-3-methylbut-2-en-1-yl diphosphate reductase | NADPH + H+ + 1-Hydroxy-2-methyl-2-butenyl 4-diphosphate → H2O + NADP + Isopentenyldiphosphate | cytosol | 1.17.1.2 | tfr:BR63_04245 | -

Subsystem: Terpenoid backbone biosynthesis